List of metabolite (bioasp/meneco): phosphinothricin tripeptide biosynthesis
Organism: an organism or community that the file does not name
4 reactions.
The model file names no subsystems; reactions are grouped by the subsystem or pathway that their identifiers have in BiGG, VMH, KEGG or MetaCyc, so a group may be only a fragment of its pathway.

- 2-phosphono-formylglycerate → H2O + 1-CARBOXYVINYL-CARBOXYPHOSPHONATE in the COO. RXN-10826, no gene assigned.
- 2-Phosphinomethylmalate → 2-hydroxy-3-(hydroxyphosphonoylmethyl)butanedioate in the COO. RXN-10830, no gene assigned.
- H2O + H+ + |Acceptor| + Formylphosphonate → |Donor-H2| + Foscarnet in the COO. RXN-10835, no gene assigned.
- |Donor-H2| + Hydroxymethylphosphonate → 5 H+ + |Acceptor| + Formylphosphonate in the COO. RXN-10836, no gene assigned.